iJB785 (SophiaSantos/DesignOptimizationMicrobialCommunities): Cofactor and Prosthetic Group Biosynthesis
Organism: Synechococcus elongatus PCC 7942 = FACHB-805
102 reactions and 96 genes.
The model file names no subsystems; reactions are grouped by the subsystem or pathway that their identifiers have in BiGG, VMH, KEGG or MetaCyc, so a group may be only a fragment of its pathway.

1. 1-hydroxy-2-methyl-2-(E)-butenyl 4-diphosphate reductase (ipdp), EC 1.17.1.2
   H+ + NADPH + 1-Hydroxy-2-methyl-2-butenyl 4-diphosphate -> NADP+ + Isopentenyl diphosphate + H2O  (cytosol)
   Genes: Synpcc7942_0073

2. Geranyltranstransferase, EC 2.5.1.10
   Isopentenyl diphosphate + Geranyl diphosphate -> trans,trans-Farnesyl diphosphate + Diphosphate  (cytosol)
   Genes: Synpcc7942_0776

3. Heme O synthase, EC 2.5.1.-
   trans,trans-Farnesyl diphosphate + H2O + Heme <-> Diphosphate + Heme O  (cytosol)
   Genes: Synpcc7942_2600

4. Heme A synthase, EC 1.3
   2 NAD+ + Heme O + H2O <-> 2 H+ + 2 NADH + Heme A  (cytosol)
   Genes: Synpcc7942_2601

5. Undecaprenyl diphosphate synthase, EC 2.5.1, 2.5.1.31, 2.5.1.
   trans,trans-Farnesyl diphosphate + 8 Isopentenyl diphosphate -> di-trans,poly-cis-Undecaprenyl diphosphate + 8 Diphosphate  (cytosol)
   Genes: Synpcc7942_0264

6. Dimethylallyltranstransferase, EC 2.5.1.1
   Isopentenyl diphosphate + Dimethylallyl diphosphate -> Diphosphate + Geranyl diphosphate  (cytosol)
   Genes: Synpcc7942_0776

7. Isopentenyl-diphosphate D-isomerase, EC 5.3.3.2
   Isopentenyl diphosphate <-> Dimethylallyl diphosphate  (cytosol)
   Genes: Synpcc7942_1933

8. 3-methyl-2-oxobutanoate hydroxymethyltransferase, EC 2.1.2.11
   3-Methyl-2-oxobutanoic acid + H2O + 5,10-Methylenetetrahydrofolate -> Tetrahydrofolate + 2-Dehydropantoate  (cytosol)
   Genes: Synpcc7942_2381

9. 2-dehydropantoate 2-reductase, EC 1.1.1.169
   H+ + NADPH + 2-Dehydropantoate <-> NADP+ + (R)-Pantoate  (cytosol)
   Genes: Synpcc7942_1552

10. Pantothenate synthase, EC 6.3.2.1
   beta-Alanine + ATP + (R)-Pantoate -> AMP + Diphosphate + H+ + Pantothenate  (cytosol)
   Genes: Synpcc7942_1151

11. Pantothenate kinase, EC 2.7.1.33
   ATP + Pantothenate -> H+ + D-4'-Phosphopantothenate + ADP  (cytosol)
   Genes: Synpcc7942_1808

12. Phosphopantothenate-cysteine ligase, EC 6.3.2.5
   L-Cysteine + CTP + D-4'-Phosphopantothenate -> Diphosphate + (R)-4'-Phosphopantothenoyl-L-cysteine + H+ + CMP  (cytosol)
   Genes: Synpcc7942_0292

13. Phosphopantothenoylcysteine decarboxylase, EC 4.1.1.36
   (R)-4'-Phosphopantothenoyl-L-cysteine + H+ -> Pantetheine 4'-phosphate + CO2  (cytosol)
   Genes: Synpcc7942_0292

14. Pantetheine-phosphate adenylyltransferase, EC 2.7.7.3
   H+ + ATP + Pantetheine 4'-phosphate -> Diphosphate + Dephospho-CoA  (cytosol)
   Genes: Synpcc7942_2007

15. Dephospho-CoA kinase, EC 2.7.1.24
   Dephospho-CoA + ATP -> H+ + CoA + ADP  (cytosol)
   Genes: Synpcc7942_0273

16. 5-amino-6-(5-phosphoribosylamino)uracil reductase, EC 1.1.1.193
   H+ + NADPH + 5-Amino-6-(5'-phosphoribosylamino)uracil -> NADP+ + 5-Amino-6-(5'-phosphoribitylamino)uracil  (cytosol)

17. Pyrimidine phosphatase, EC 3.1.3.-, 3.1.3.104
   H2O + 5-Amino-6-(5'-phosphoribitylamino)uracil <-> 5-Amino-6-(1-D-ribitylamino)uracil + Orthophosphate  (cytosol)
   Genes: Synpcc7942_1005

18. Riboflavin synthase, EC 2.5.1.78, 2.5.1.9
   5-Amino-6-(1-D-ribitylamino)uracil + 3,4-Dihydroxy-2-butanone 4-phosphate -> 2 H2O + Orthophosphate + 6,7-Dimethyl-8-(1-D-ribityl)lumazine  (cytosol)
   Genes: Synpcc7942_2244

19. Riboflavin synthase, EC 2.5.1.9
   2 6,7-Dimethyl-8-(1-D-ribityl)lumazine -> Riboflavin + H+ + 5-Amino-6-(1-D-ribitylamino)uracil  (cytosol)
   Genes: Synpcc7942_1624

20. Riboflavin kinase, EC 2.7.1.26
   Riboflavin + ATP -> H+ + FMN + ADP  (cytosol)
   Genes: Synpcc7942_0492

21. GTP cyclohydrolase I, EC 3.5.4.16
   H2O + GTP -> H+ + 2-Amino-4-hydroxy-6-(erythro-1,2,3-trihydroxypropyl)dihydropteridinetriphosphate + Formate  (cytosol)
   Genes: Synpcc7942_1597

22. 6-carboxy-5,6,7,8-tetrahydropterin synthase, EC 4.1.2.50
   2-Amino-4-hydroxy-6-(erythro-1,2,3-trihydroxypropyl)dihydropteridinetriphosphate + H2O -> Acetaldehyde + H+ + Triphosphate + 6-carboxy-5,6,7,8-tetrahydropterin  (cytosol)
   Genes: Synpcc7942_1953

23. 7-deaza-7-carboxyguanine synthase, EC 4.3.99.3
   H+ + 6-carboxy-5,6,7,8-tetrahydropterin -> ammonium ion + 7-deaza-7-carboxyguanine  (cytosol)
   Genes: Synpcc7942_1332

24. 7-cyano-7-carbaguanine synthase, EC 6.3.4.20
   ATP + 7-deaza-7-carboxyguanine + ammonium ion -> H+ + H2O + Orthophosphate + ADP + 7-cyano-7-carbaguanine  (cytosol)
   Genes: Synpcc7942_1333

25. 7-cyano-7-deazaguanine reductase, EC 1.7.1.13
   3 H+ + 2 NADPH + 7-cyano-7-carbaguanine -> 2 NADP+ + 7-aminomethyl-7-deazaguanine  (cytosol)
   Genes: Synpcc7942_1844

26. Dihydroneopterin triphosphate pyrophosphatase, EC 3.6.1.67
   2-Amino-4-hydroxy-6-(erythro-1,2,3-trihydroxypropyl)dihydropteridinetriphosphate + H2O -> Diphosphate + H+ + Dihydroneopterin phosphate  (cytosol)

27. Dihydroneopterin monophosphate dephosphorylase, EC 3.6.1, 3.6.1.-
   Dihydroneopterin phosphate + H2O -> Orthophosphate + 2-Amino-4-hydroxy-6-(D-erythro-1,2,3-trihydroxypropyl)-7,8-  (cytosol)

28. Isochorismate synthase, EC 5.4.4.2
   Chorismate <-> Isochorismate  (cytosol)
   Genes: Synpcc7942_2188

29. 2-succinyl-5-enolpyruvyl-6-hydroxy-3-cyclohexene-1-carboxylate synthase, EC 2.2.1.9
   H+ + Isochorismate + 2-Oxoglutarate -> 2-Succinyl-5-enolpyruvyl-6-hydroxy-3-cyclohexene-1-carboxylate + CO2  (cytosol)
   Genes: Synpcc7942_1435

30. 2-succinyl-6-hydroxy-2,4-cyclohexadiene 1-carboxylate synthase, EC 4.2.99.20
   2-Succinyl-5-enolpyruvyl-6-hydroxy-3-cyclohexene-1-carboxylate -> (1R,6R)-6-Hydroxy-2-succinylcyclohexa-2,4-diene-1-carboxylate + Pyruvate  (cytosol)
   Genes: Synpcc7942_0774 or Synpcc7942_2527

31. O-succinylbenzoate-CoA synthase, EC 4.2.1.113
   (1R,6R)-6-Hydroxy-2-succinylcyclohexa-2,4-diene-1-carboxylate -> 2-Succinylbenzoate + H2O  (cytosol)
   Genes: Synpcc7942_1020

32. O-succinylbenzoate-CoA ligase, EC 6.2.1.26
   2-Succinylbenzoate + CoA + ATP -> AMP + Diphosphate + 2-Succinylbenzoyl-CoA  (cytosol)
   Genes: Synpcc7942_1021

33. 1,4-dihydroxy-2-napthoyl-CoA synthase
   H+ + 2-Succinylbenzoyl-CoA -> H2O + 1,4-Dihydroxy-2-naphthoyl-CoA  (cytosol)
   Genes: Synpcc7942_0597

34. 1,4-dihydroxy-2-napthoyl-CoA thioesterase
   H2O + 1,4-Dihydroxy-2-naphthoyl-CoA -> 1,4-Dihydroxy-2-naphthoate + H+ + CoA  (cytosol)
   Genes: Synpcc7942_1744

35. 1-deoxy-D-xylulose 5-phosphate synthase, EC 2.2.1.7
   H+ + Pyruvate + D-Glyceraldehyde 3-phosphate -> CO2 + 1-Deoxy-D-xylulose 5-phosphate  (cytosol)
   Genes: Synpcc7942_0430

36. 1-deoxy-D-xylulose reductoisomerase, EC 1.1.1.267
   H+ + NADPH + 1-Deoxy-D-xylulose 5-phosphate -> NADP+ + 2-C-Methyl-D-erythritol 4-phosphate  (cytosol)
   Genes: Synpcc7942_1513

37. 2-C-methyl-D-erythritol 4-phosphate cytidylyltransferase, EC 2.7.7.60
   H+ + CTP + 2-C-Methyl-D-erythritol 4-phosphate -> Diphosphate + 4-(Cytidine 5'-diphospho)-2-C-methyl-D-erythritol  (cytosol)
   Genes: Synpcc7942_0681

38. 4-(cytidine 5'-diphospho)-2-C-methyl-D-erythritol kinase, EC 2.7.1.148
   4-(Cytidine 5'-diphospho)-2-C-methyl-D-erythritol + ATP -> H+ + 2-Phospho-4-(cytidine 5'-diphospho)-2-C-methyl-D-erythritol + ADP  (cytosol)
   Genes: Synpcc7942_0310

39. 2-C-methyl-D-erythritol 2,4-cyclodiphosphate synthase, EC 4.6.1.12
   2-Phospho-4-(cytidine 5'-diphospho)-2-C-methyl-D-erythritol -> 2-C-Methyl-D-erythritol 2,4-cyclodiphosphate + CMP  (cytosol)
   Genes: Synpcc7942_1170

40. L-aspartate oxidase, EC 1.5.99
   Fumarate + L-Aspartate -> H+ + Iminoaspartate + Succinate  (cytosol)
   Genes: Synpcc7942_1881

41. Quinolinate synthase, EC 2.5.1.72
   Iminoaspartate + Glycerone phosphate -> 2 H2O + Orthophosphate + Pyridine-2,3-dicarboxylate  (cytosol)
   Genes: Synpcc7942_1448

42. Nicotinate-nucleotide diphosphorylase (carboxylating), EC 2.4.2.19
   2 H+ + 5-Phospho-alpha-D-ribose 1-diphosphate + Pyridine-2,3-dicarboxylate -> Diphosphate + Nicotinate D-ribonucleotide + CO2  (cytosol)
   Genes: Synpcc7942_0951

43. Nicotinic acid mononucleotide pyrophosphorylase, EC 6.3.4.21
   Nicotinate + ATP + H2O + 5-Phospho-alpha-D-ribose 1-diphosphate <-> Diphosphate + Nicotinate D-ribonucleotide + Orthophosphate + ADP  (cytosol)
   Genes: Synpcc7942_0206

44. Nicotinate-nucleotide dimethylbenzimidazole phosphoribosyltransferase, EC 2.4.2.21
   Nicotinate D-ribonucleotide + Dimethylbenzimidazole -> H+ + Nicotinate + N1-(5-Phospho-alpha-D-ribosyl)-5,6-dimethylbenzimidazole  (cytosol)
   Genes: Synpcc7942_2268

45. Alpha-ribazole 5-phosphate phosphatase, EC 3.1.3.73
   N1-(5-Phospho-alpha-D-ribosyl)-5,6-dimethylbenzimidazole + H2O -> alpha-Ribazole + Orthophosphate  (cytosol)

46. Adenosylcobalamin 5'-phosphate synthase, EC 2.7.8.26
   alpha-Ribazole + Adenosine-GDP-cobinamide -> H+ + GMP + Cobamide coenzyme  (cytosol)
   Genes: Synpcc7942_0454

47. L-aspartate oxidase, EC 1.4.3.16
   L-Aspartate + Oxygen -> H+ + H2O2 + Iminoaspartate  (cytosol)
   Genes: Synpcc7942_1881

48. Adenosylcobyric acid synthase (glutamine-hydrolysing), EC 6.3.5.10
   4 ATP + 4 H2O + 4 L-Glutamine + Adenosyl cobyrinate a,c diamide -> 4 H+ + 4 L-Glutamate + Adenosyl cobyrinate hexaamide + 4 Orthophosphate + 4 ADP  (cytosol)
   Genes: Synpcc7942_0211

49. Gamma-glutamylcysteine synthetase, EC 6.3.2.2
   L-Cysteine + L-Glutamate + ATP -> H+ + gamma-L-Glutamyl-L-cysteine + Orthophosphate + ADP  (cytosol)
   Genes: Synpcc7942_2253

50. Glutathione synthetase, EC 6.3.2.3
   ATP + gamma-L-Glutamyl-L-cysteine + Glycine -> H+ + Glutathione + Orthophosphate + ADP  (cytosol)
   Genes: Synpcc7942_2324

51. Formaldehyde glutathione ligase (spontaneous), EC 4.4.1.22
   Glutathione + Formaldehyde -> Hydroxymethylglutathione  (cytosol)

52. Formaldehyde dehydrogenase, EC 1.1.1, 1.1.1.284
   NAD+ + Hydroxymethylglutathione -> H+ + NADH + S-Formylglutathione  (cytosol)
   Genes: Synpcc7942_0459

53. S-Formylglutathione hydralase, EC 3.1.2.12
   H2O + S-Formylglutathione -> H+ + Formate + Glutathione  (cytosol)
   Genes: Synpcc7942_0458

54. Glutathione oxidoreductase, EC 1.8.1.7
   Glutathione disulfide + H+ + NADPH <-> NADP+ + 2 Glutathione  (cytosol)
   Genes: Synpcc7942_0842

55. Glutamyl-tRNA synthetase, EC 6.1.1, 6.1.1.17, 6.1.1.24
   tRNA(Glu) + L-Glutamate + ATP -> AMP + Diphosphate + L-Glutamyl-tRNA(Glu)  (cytosol)
   Genes: Synpcc7942_2393

56. Glutamyl-tRNA reductase, EC 1.2.1.70
   H+ + L-Glutamyl-tRNA(Glu) + NADPH -> (S)-4-Amino-5-oxopentanoate + NADP+ + tRNA(Glu)  (cytosol)
   Genes: Synpcc7942_0504

57. Glutamate-1-semialdehyde aminotransferase, EC 5.4.3.8
   (S)-4-Amino-5-oxopentanoate <-> 5-Aminolevulinate  (cytosol)
   Genes: Synpcc7942_0645

58. Porphobilinogen synthase, EC 4.2.1.24
   2 5-Aminolevulinate -> H+ + 2 H2O + Porphobilinogen  (cytosol)
   Genes: Synpcc7942_1792

59. Hydroxymethylbilane synthase, EC 2.5.1.61, 4.3.1.8
   H2O + 4 Porphobilinogen -> Hydroxymethylbilane + 4 ammonium ion  (cytosol)
   Genes: Synpcc7942_0967

60. Uroporphyrinogen-III synthase, EC 4.2.1.75
   Hydroxymethylbilane -> Uroporphyrinogen III + H2O  (cytosol)
   Genes: Synpcc7942_0272

61. Uroporphyrinogen decarboxylase (uroporphyrinogen III), EC 4.1.1.37
   4 H+ + Uroporphyrinogen III -> 4 CO2 + Coproporphyrinogen III  (cytosol)
   Genes: Synpcc7942_1086

62. Oxygen Independent coproporphyrinogen-III oxidase, EC 1.3.98.3, 1.3.99.22
   2 S-Adenosyl-L-methionine + Coproporphyrinogen III -> Protoporphyrinogen IX + 2 5'-Deoxyadenosine + 2 CO2 + 2 L-Methionine  (cytosol)
   Genes: Synpcc7942_2382 Closed in the default model.

63. 5'-deoxyadenosine nuclosidase
   5'-Deoxyadenosine + H2O -> 5-Deoxy-D-ribose + Adenine  (cytosol)

64. Coproporphyrinogen oxidase (O2 required), EC 1.3.3.3
   2 H+ + Oxygen + Coproporphyrinogen III -> Protoporphyrinogen IX + 2 H2O + 2 CO2  (cytosol)
   Genes: Synpcc7942_0674

65. Uroporphyrinogen methyltransferase, EC 2.1.1.107
   2 S-Adenosyl-L-methionine + Uroporphyrinogen III -> H+ + Precorrin 2 + 2 S-Adenosyl-L-homocysteine  (cytosol)
   Genes: Synpcc7942_0271

66. Dihydrofolate synthase, EC 6.3.2.12, 6.3.2.17
   Dihydropteroate + L-Glutamate + ATP -> H+ + Dihydrofolate + Orthophosphate + ADP  (cytosol)
   Genes: Synpcc7942_0944

67. Dihydrofolate reductase, EC 1.5.1.3
   H+ + NADPH + Dihydrofolate -> NADP+ + Tetrahydrofolate  (cytosol)
   Genes: Synpcc7942_1186

68. O-Phospho-4-hydroxy-L-threonine:2-oxoglutarate aminotransferase, EC 2.6.1.52
   2-Oxo-3-hydroxy-4-phosphobutanoate + L-Glutamate <-> O-Phospho-4-hydroxy-L-threonine + 2-Oxoglutarate  (cytosol)
   Genes: Synpcc7942_2160

69. Chorismate pyruvate lyase, EC 4.1.3.40
   Chorismate -> Pyruvate + 4-Hydroxybenzoate  (cytosol)
   Genes: Synpcc7942_0091

70. Adenosyl cobinamide phosphate guanyltransferase, EC 2.7.7.62
   H+ + GTP + Adenosyl cobinamide phosphate -> Diphosphate + Adenosine-GDP-cobinamide  (cytosol)
   Genes: Synpcc7942_0990

71. Aspartate 1-decarboxylase, EC 4.1.1.11, 4.1.1.15
   H+ + L-Aspartate -> beta-Alanine + CO2  (cytosol)
   Genes: Synpcc7942_2310

72. Lipoyl(octanoyl) transferase
   Octanoyl-[acp] + H+ -> Octanoate (protein bound) + Acyl-carrier protein  (cytosol)
   Genes: Synpcc7942_0542 or Synpcc7942_1507

73. 8-amino-7-oxononanoate synthase, EC 2.3.1.47
   L-Alanine + Pimeloyl-[acyl-carrier protein] <-> CO2 + Acyl-carrier protein + 8-Amino-7-oxononanoate  (cytosol)
   Genes: Synpcc7942_0027

74. Adenosylmethionine-8-amino-7-oxononanoate transaminase, EC 2.6.1.62
   S-Adenosyl-L-methionine + 8-Amino-7-oxononanoate <-> S-Adenosyl-4-methylthio-2-oxobutanoate + 7,8-Diaminononanoate  (cytosol)
   Genes: Synpcc7942_0031

75. Dethiobiotin synthase, EC 6.3.3.3
   ATP + 7,8-Diaminononanoate + CO2 -> 3 H+ + Dethiobiotin + Orthophosphate + ADP  (cytosol)
   Genes: Synpcc7942_0030

76. NAD diphosphatase, EC 3.6.1.22, 3.6.1.9
   NAD+ + H2O -> AMP + 2 H+ + Nicotinamide D-ribonucleotide  (cytosol)
   Genes: Synpcc7942_0205

77. Nicotinamide-nucleotide amidase, EC 3.5.1.42
   H2O + Nicotinamide D-ribonucleotide -> Nicotinate D-ribonucleotide + ammonium ion  (cytosol)
   Genes: Synpcc7942_0280

78. Nicotinamide-nucleotide adenylyltransferase, EC 2.7.7.1, 2.7.7.18
   H+ + ATP + Nicotinamide D-ribonucleotide <-> Diphosphate + NAD+  (cytosol)
   Genes: Synpcc7942_0106 or Synpcc7942_0205

79. Malonyl-CoA methyltransferase
   S-Adenosyl-L-methionine + Malonyl-CoA -> Malonyl-CoA methyl ester + S-Adenosyl-L-homocysteine  (cytosol)
   Genes: Synpcc7942_0029

80. 3-Oxo-glutaryl-[ACP] methyl ester synthase
   H+ + Malonyl-CoA methyl ester + Malonyl-[acyl-carrier protein] -> 3-Oxo-glutaryl-[acyl-carrier protein] methyl ester + CoA + CO2  (cytosol)
   Genes: Synpcc7942_0537

81. 3-Oxo-glutaryl-[ACP] methyl ester reductase
   H+ + 3-Oxo-glutaryl-[acyl-carrier protein] methyl ester + NADPH -> NADP+ + 3-Hydroxyglutaryl-[acyl-carrier protein] methyl ester  (cytosol)
   Genes: Synpcc7942_0684

82. 3-Oxo-glutaryl-[ACP] methyl ester dehydratase, EC 4.2.1.59
   3-Hydroxyglutaryl-[acyl-carrier protein] methyl ester -> Enoylglutaryl-[acyl-carrier protein] methyl ester + H2O  (cytosol)
   Genes: Synpcc7942_0930

83. Enoylglutaryl-[ACP] methyl ester reductase, EC 1.3.1.10
   Enoylglutaryl-[acyl-carrier protein] methyl ester + H+ + NADPH -> NADP+ + Glutaryl-[acyl-carrier protein] methyl ester  (cytosol)
   Genes: Synpcc7942_0126

84. 3-Oxo-pimeloyl-[ACP] methyl ester synthase
   H+ + Malonyl-[acyl-carrier protein] + Glutaryl-[acyl-carrier protein] methyl ester -> 3-Oxo-pimeloyl-[acyl-carrier protein] methyl ester + CO2 + Acyl-carrier protein  (cytosol)
   Genes: Synpcc7942_0537

85. 3-Oxo-pimeloyl-[ACP] methyl ester reductase
   H+ + NADPH + 3-Oxo-pimeloyl-[acyl-carrier protein] methyl ester -> NADP+ + 3-Hydroxypimeloyl-[acyl-carrier protein] methyl ester  (cytosol)
   Genes: Synpcc7942_0684

86. 3-Oxo-pimeloyl-[ACP] methyl ester dehydratase, EC 4.2.1.59
   3-Hydroxypimeloyl-[acyl-carrier protein] methyl ester -> H2O + Enoylpimeloyl-[acyl-carrier protein] methyl ester  (cytosol)
   Genes: Synpcc7942_0930

87. Enoylpimeloyl-[ACP] methyl ester reductase, EC 1.3.1.10
   H+ + NADPH + Enoylpimeloyl-[acyl-carrier protein] methyl ester -> NADP+ + Pimeloyl-[acyl-carrier protein] methyl ester  (cytosol)
   Genes: Synpcc7942_0126

88. Pimeloyl-[ACP] methyl ester esterase, EC 3.1.1.85
   Pimeloyl-[acyl-carrier protein] methyl ester + H2O -> Pimeloyl-[acyl-carrier protein] + Methanol  (cytosol)
   Genes: Synpcc7942_0028

89. Ferrochelatase, EC 4.99.1.1
   Protoporphyrin + Fe2+ -> 2 H+ + Heme  (cytosol)
   Genes: Synpcc7942_0137

90. NAD kinase, EC 2.7.1.23
   NAD+ + ATP -> NADP+ + H+ + ADP  (cytosol)
   Genes: Synpcc7942_1865 or Synpcc7942_2304

91. Lipoate-ATP adenylate transferase, EC 2.7.7.63, 6.3.1.20
   H+ + ATP + Lipoate -> Diphosphate + Lipoyl-AMP  (cytosol)
   Genes: Synpcc7942_1411

92. Lipoyl-adenylate protein ligase
   Lipoyl-AMP -> AMP + Lipoate (protein bound)  (cytosol)
   Genes: Synpcc7942_1411

93. Phosphomethylpyrimidine kinase, EC 2.7.4.7
   ATP + 4-Amino-2-methyl-5-phosphomethylpyrimidine -> 2-Methyl-4-amino-5-hydroxymethylpyrimidine diphosphate + ADP  (cytosol)
   Genes: Synpcc7942_2379

94. Thiamine-phosphate diphosphorylase, EC 2.5.1.3
   2 H+ + 2-Methyl-4-amino-5-hydroxymethylpyrimidine diphosphate + 4-Methyl-5-[2-(phosphonooxy)ethyl]-1,3-thiazole-2-carboxylate -> Diphosphate + CO2 + Thiamin monophosphate  (cytosol)
   Genes: Synpcc7942_1057

95. Thiamine-phosphate kinase, EC 2.7.4.16
   ATP + Thiamin monophosphate -> ADP + Thiamin diphosphate  (cytosol)
   Genes: Synpcc7942_2567

96. 3,4-Dihydroxy-2-butanone-4-phosphate synthase, EC 4.1.99.12
   D-Ribulose 5-phosphate -> H+ + Formate + 3,4-Dihydroxy-2-butanone 4-phosphate  (cytosol)
   Genes: Synpcc7942_1432

97. Pyridoxine 5'-phosphate oxidase, EC 1.4.3.5
   Pyridoxine phosphate + Oxygen <-> H2O2 + Pyridoxal phosphate  (cytosol)
   Genes: Synpcc7942_0070

98. 4-amino-4-deoxychorismate synthase, EC 2.6.1.85
   Chorismate + L-Glutamine -> L-Glutamate + 4-Amino-4-deoxychorismate  (cytosol)
   Genes: Synpcc7942_1334

99. 4-aminobenzoate synthase, EC 4.1.3.38
   4-Amino-4-deoxychorismate -> 4-Aminobenzoate + H+ + Pyruvate  (cytosol)
   Genes: Synpcc7942_1335

100. Erythrose 4-phosphate dehydrogenase, EC 1.2.1.72
   NAD+ + D-Erythrose 4-phosphate + H2O -> 2 H+ + NADH + 4-Phospho-D-erythronate  (cytosol)
   Genes: Synpcc7942_0245 or Synpcc7942_1939

101. Erythronate 4-phosphate (4per) dehydrogenase, EC 1.1.1.290
   NAD+ + 4-Phospho-D-erythronate -> 2-Oxo-3-hydroxy-4-phosphobutanoate + H+ + NADH  (cytosol)
   Genes: Synpcc7942_1596

102. L threonine kinase, EC 2.7.1.177
   ATP + L-Threonine -> L-Threonine O-3-phosphate + H+ + ADP  (cytosol)
   Genes: Synpcc7942_0600 or Synpcc7942_0780 or Synpcc7942_1111 or Synpcc7942_1121 or Synpcc7942_1294